Lactobacillus johnsonii N6.2 (Tjmoutinho/Lactobacillus): genome-scale metabolic model of Lactobacillus johnsonii N6.2
File 1408186.3.xml in the GitHub repository Tjmoutinho/Lactobacillus.

The model has 832 reactions, 904 metabolites and 375 genes. Metabolites by compartment: cytosol 814, extracellular 90.
The model file names no subsystems; reactions are grouped by the subsystem or pathway that their identifiers have in BiGG, VMH, KEGG or MetaCyc, so a group may be only a fragment of its pathway.

Subsystems (reactions, genes):
- Reactions with no subsystem: 243, 171
- Transport: 92, 52
- Exchange and demand reactions: 91, 0
- Purine metabolism: 36, 25
- Pyrimidine metabolism: 36, 33
- Glycolysis / Gluconeogenesis: 18, 23
- Porphyrin and chlorophyll metabolism: 15, 2
- Amino sugar and nucleotide sugar metabolism: 14, 12
- Pentose phosphate pathway: 13, 14
- Pantothenate and CoA biosynthesis: 9, 4
- Alanine, aspartate and glutamate metabolism: 9, 8
- Galactose metabolism: 9, 12
- Terpenoid backbone biosynthesis: 9, 9
- Starch and sucrose metabolism: 8, 6
- Pentose and glucuronate interconversions: 8, 8
- Glycerophospholipid metabolism: 8, 7
- One carbon pool by folate: 8, 7
- Nicotinate and nicotinamide metabolism: 8, 7
- Peptidoglycan biosynthesis: 7, 4
- Pyruvate metabolism: 7, 9
- Ubiquinone and other terpenoid-quinone biosynthesis: 7, 1
- Primary bile acid biosynthesis: 6, 2
- Glycine, serine and threonine metabolism: 6, 6
- Fatty acid elongation: 6, 1
- Fructose and mannose metabolism: 6, 7
- Anthocyanin biosynthesis: 6, 1
- Thiamine metabolism: 6, 5
- Streptomycin biosynthesis: 5, 6
- Propanoate metabolism: 5, 8
- Vitamin B6 metabolism: 5, 2
- Sphingolipid metabolism: 4, 4
- Cysteine and methionine metabolism: 4, 6
- Atrazine degradation: 4, 3
- Retinol metabolism: 4, 2
- Histidine metabolism: 4, 4
- Tyrosine metabolism: 4, 3
- Tryptophan metabolism: 3, 1
- Arginine and proline metabolism: 3, 2
- Lysine biosynthesis: 3, 0
- Drug metabolism - cytochrome P450: 3, 1
- Glutathione metabolism: 3, 3
- Valine, leucine and isoleucine degradation: 3, 1
- D-Glutamine and D-glutamate metabolism: 3, 2
- Methane metabolism: 2, 4
- Citrate cycle (TCA cycle): 2, 2
- Ascorbate and aldarate metabolism: 2, 2
- Taurine and hypotaurine metabolism: 2, 3
- Phenylalanine metabolism: 2, 2
- Fatty Acid Degradation: 2, 2
- Steroid biosynthesis: 2, 1
- Riboflavin metabolism: 2, 1
- Carbon fixation in photosynthetic organisms: 2, 2
- Ether lipid metabolism: 2, 1
- Chloroalkane and chloroalkene degradation: 2, 1
- Naphthalene degradation: 2, 1
- D-Alanine metabolism: 2, 2
- Carotenoid biosynthesis: 2, 2
- Glycosphingolipid biosynthesis - ganglio series: 2, 3
- Benzoate degradation: 2, 1
- Folate biosynthesis: 2, 1
- Fatty acid biosynthesis: 2, 0
- glycine betaine biosynthesis IV (from glycine): 2, 0
- superpathway of chorismate metabolism: 2, 0
- S-adenosyl-L-methionine cycle I: 1, 1
- (aminomethyl)phosphonate degradation: 1, 1
- beta-Alanine metabolism: 1, 1
- Phosphonate and phosphinate metabolism: 1, 1
- pyruvate fermentation to opines: 1, 2
- L-proline biosynthesis II (from arginine): 1, 4
- poly(ribitol phosphate) wall teichoic acid biosynthesis I (B. subtilis): 1, 1
- fructan biosynthesis: 1, 1
- glycerol degradation I: 1, 1
- citrate lyase activation: 1, 1
- Inositol phosphate metabolism: 1, 1
- Clavulanic acid biosynthesis: 1, 1
- Synthesis and degradation of ketone bodies: 1, 1
- succinoglycan biosynthesis: 1, 1
- Lysine degradation: 1, 0
- Flavone and flavonol biosynthesis: 1, 1
- Butanoate metabolism: 1, 1
- rubber biosynthesis: 1, 1
- Nitrogen metabolism: 1, 1
- sophoraflavanone G biosynthesis: 1, 1
- heterolactic fermentation: 1, 1
- ATP biosynthesis: 1, 5
- Lipopolysaccharide biosynthesis: 1, 1
- superpathway of methylglyoxal degradation: 1, 1
- aerobic respiration I (cytochrome c): 1, 1
- dibenzothiophene desulfurization: 1, 1
- lactose degradation II: 1, 2
- Cyanoamino acid metabolism: 1, 1
- ophiobolin F biosynthesis: 1, 1
- Metabolism of xenobiotics by cytochrome P450: 1, 1
- Glycerolipid metabolism: 1, 1
- Drug metabolism - other enzymes: 1, 2
- C5-Branched dibasic acid metabolism: 1, 1
- sedoheptulose bisphosphate bypass: 1, 3
- Glyoxylate and dicarboxylate metabolism: 1, 1
- pentose phosphate pathway (oxidative branch) I: 1, 1
- superpathway of pentose and pentitol degradation: 1, 1
- L-leucine degradation I: 1, 0
- Valine, leucine and isoleucine biosynthesis: 1, 0
- enterobacterial common antigen biosynthesis: 1, 0
- L-isoleucine degradation I: 1, 0

Biomass reaction GramPositiveBiomass auto biomass: 41.2914 ATP + 0.00793966 NAD + 0.00793966 NADP + 0.00793966 CoA + 0.00793966 FAD + 0.00793966 Pyridoxal phosphate + 0.00793966 S-Adenosyl-L-methionine + 0.261005 L-Glutamate + 0.00793966 Heme + 0.00793966 Mn2+ + 0.409331 Glycine + 0.00793966 Zn2+ + 0.267561 L-Alanine + 0.0424026 GTP + 0.323695 L-Lysine + 0.148326 L-Aspartate + 0.00793966 GSH + 0.00793966 Sulfate + 0.193398 L-Arginine + 0.0261242 CTP + 0.261005 L-Glutamine + 0.216753 L-Serine + 0.00793966 TPP + 0.00793966 Cu2+ + 0.113498 L-Methionine + 0.0282247 UTP + 0.00793966 Ca2+ + 0.0544956 L-Tryptophan + 0.176189 L-Phenylalanine + 41.257 H+ + 0.11104 L-Tyrosine + 0.056954 L-Cysteine + 0.00793966 Tetrahydrofolate + 0.00793966 Cl- + 0.34746 L-Leucine + 0.0176049 dATP + 0.00793966 Putrescine + 0.0819482 L-Histidine + 0.161028 L-Proline + 0.148326 L-Asparagine + 0.00793966 Co2+ + 0.307716 L-Valine + 0.186842 L-Threonine + 0.00793966 Calomide + 0.00793966 10-Formyltetrahydrofolate + 0.00793966 K+ + 0.00793966 Riboflavin + 0.0092728 dGTP + 0.00793966 Mg + 0.00793966 Spermidine + 0.270429 L-Isoleucine + 0.00793966 5-Methyltetrahydrofolate + 0.0092728 dCTP + 0.0176049 TTP + 0.00793966 Siroheme + 0.00180606 Bactoprenyl diphosphate + 0.00793966 Fe2+ + 0.00793966 fe3 + 0.00180606 tcam + 0.00793966 ACP + 0.00793966 2-Demethylmenaquinone 8 + 0.00793966 Menaquinone 8 + 0.00858713 phosphatidylethanolamine dioctadecanoyl + 0.00858713 Phosphatidylglycerol dioctadecanoyl + 0.00793966 Ubiquinone-8 + 0.00180606 Peptidoglycan polymer (n subunits) + 0.00180606 glycerol teichoic acid (n=45), linked, unsubstituted + 0.00180606 glycerol teichoic acid (n=45), linked, D-ala substituted + 0.00180606 glycerol teichoic acid (n=45), linked, glucose substituted + 0.00858713 Diisoheptadecanoylphosphatidylethanolamine + 0.00858713 Dianteisoheptadecanoylphosphatidylethanolamine + 0.00858713 Diisoheptadecanoylphosphatidylglycerol + 0.00858713 Dianteisoheptadecanoylphosphatidylglycerol + 0.00180606 Stearoyllipoteichoic acid (n=24), linked, unsubstituted + 0.00180606 Isoheptadecanoyllipoteichoic acid (n=24), linked, unsubstituted + 0.00180606 Anteisoheptadecanoyllipoteichoic acid (n=24), linked, unsubstituted + 0.00180606 Stearoyllipoteichoic acid (n=24), linked, glucose substituted + 0.00180606 Isoheptadecanoyllipoteichoic acid (n=24), linked, glucose substituted + 0.00180606 Anteisoheptadecanoyllipoteichoic acid (n=24), linked, glucose substituted + 0.00180606 Stearoyllipoteichoic acid (n=24), linked, N-acetyl-D-glucosamine + 0.00180606 Isoheptadecanoyllipoteichoic acid (n=24), linked, N-acetyl-D-glucosamine + 0.00180606 Anteisoheptadecanoyllipoteichoic acid (n=24), linked, N-acetyl-D-glucosamine + 0.00180606 Stearoyllipoteichoic acid (n=24), linked, D-alanine substituted + 0.00180606 Isoheptadecanoyllipoteichoic acid (n=24), linked, D-alanine substituted + 0.00180606 Anteisoheptadecanoyllipoteichoic acid (n=24), linked, D-alanine substituted + 0.00858713 Stearoylcardiolipin (B. subtilis) + 0.00858713 Isoheptadecanoylcardiolipin (B. subtilis) + 0.00858713 Anteisoheptadecanoylcardiolipin (B. subtilis) + Protein biosynthesis + DNA replication + RNA transcription => 45.354 H2O + 41.257 ADP + 41.2491 Phosphate + 0.184902 PPi + 0.00793966 Dimethylbenzimidazole + 0.00793966 Cobinamide + Biomass + 0.00793966 apo-ACP + 0.00722423 Peptidoglycan polymer (n-1 subunits)